modelPP_EST (edkerk/pcSecYeastSpecies): Reactions with no subsystem (part 85 of 129)
Organism: Komagataella phaffii GS115
18090 reactions and 849 genes.

reaction | equation | compartment | EC | gene rule | PMID
PAS_chr4_0777_ERNG_NG_sec_OSTC_complex: PAS_chr4_0777_ERNG_NG_OSTC_complex ER N-glycosylation | 2 (Glc)3(GlcNAc)2(Man)9(PP-Dol)1 + PAS_chr4_0777 → 2 Dolichyl phosphate + PAS_chr4_0777_G3M9 | endoplasmic reticulum | - | - | -
PAS_chr4_0777_ERNG_FLI_NG_sec_Cwh41p_complex: PAS_chr4_0777_ERNG_FLI_NG_Cwh41p_complex ER Glycan trimming I | 2 H2O + PAS_chr4_0777_G3M9 → 2 D-Glucose + PAS_chr4_0777_G2M9 | endoplasmic reticulum | - | - | -
PAS_chr4_0777_ERNG_FLII_NG_sec_Rot2p_complex: PAS_chr4_0777_ERNG_FLII_NG_Rot2p_complex ER Glycan trimming II | 2 H2O + PAS_chr4_0777_G2M9 → 2 D-Glucose + PAS_chr4_0777_G1M9 | endoplasmic reticulum | - | - | -
PAS_chr4_0777_ERNG_FLIII_NG_sec_Rot2p_complex: PAS_chr4_0777_ERNG_FLIII_NG_Rot2p_complex ER Glycan trimming III | 2 H2O + PAS_chr4_0777_G1M9 → 2 D-Glucose + PAS_chr4_0777_M9 | endoplasmic reticulum | - | - | -
PAS_chr4_0777_ERNG_FLIV_NG_sec_Mns1p_complex: PAS_chr4_0777_ERNG_FLIV_NG_Mns1p_complex ER demanosylation I | 2 H2O + PAS_chr4_0777_M9 → 2 D-Mannose + PAS_chr4_0777_M8 | endoplasmic reticulum | - | - | -
PAS_chr4_0777_COPII_TransM_ERGL1B_sec_Sec12p_Sar1p_Sec23p_Sec24p_Bet1p_Bos1p_complex: PAS_chr4_0777_M8_COPII_TransM_ERGL1B_sec_Sec12p_Sar1p_Sec23p_Sec24p_Bet1p_Bos1p_complex Pre budding complex forming for soluble proteins | H2O + GTP + PAS_chr4_0777_M8 → Phosphate + H+ + GDP + PAS_chr4_0777_M8_COP_coated | endoplasmic reticulum | - | - | -
PAS_chr4_0777_COPII_TransM_ERGL1B_sec_Sec12p_Sar1p_Shl23p_Lst1p_Bet1p_Bos1p_complex: PAS_chr4_0777_M8_COPII_TransM_ERGL1B_sec_Sec12p_Sar1p_Shl23p_Lst1p_Bet1p_Bos1p_complex Pre budding complex forming for soluble proteins | H2O + GTP + PAS_chr4_0777_M8 → Phosphate + H+ + GDP + PAS_chr4_0777_M8_COP_coated | endoplasmic reticulum | - | - | -
PAS_chr4_0777_misfold_ERAD_sec_Kar2p_complex: PAS chr4 0777 M9 ERAD misfold sec Kar2p complex | 19 ATP + 19 H2O + PAS_chr4_0777_M9 → 19 ADP + 19 Phosphate + 19 H+ + PAS_chr4_0777_M9_misf | endoplasmic reticulum | - | - | -
PAS_chr4_0777_ERAD2B: PAS chr4 0777 M9 ERAD2B | PAS_chr4_0777_M9_misf → PAS_chr4_0777_M9_misf_G1 | endoplasmic reticulum | - | - | -
PAS_chr4_0777_ERAD3A_sec_Mns1p_complex: PAS_chr4_0777_M9_ER demanosylation_s_ERAD3A_sec_Mns1p_complex | 2 H2O + PAS_chr4_0777_M9_misf_G1 → 2 D-Mannose + PAS_chr4_0777_M9_misf_G2 | endoplasmic reticulum | - | - | -
PAS_chr4_0777_ERAD4A_sec_Mnl1p_Pdi1p_complex: PAS_chr4_0777_M9_ERNG_FL_NG_Htm1p_Pdi1P complex ER demanosylation | 2 H2O + PAS_chr4_0777_M9_misf_G2 → 2 D-Mannose + PAS_chr4_0777_M9_misf_G3 | endoplasmic reticulum | - | - | -
PAS_chr4_0777_ERAD5B: PAS chr4 0777 M9 GPImisfoldII | PAS_chr4_0777_M9_misf_G3 → PAS_chr4_0777_M9_misf_G4 | endoplasmic reticulum | - | - | -
PAS_chr4_0777_ERADM_sec_Ubc6p_Ubc7p_Hrd1p_Hrd3p_Der1p_complex: PAS chr4 0777 M9 sec Ubc6p Ubc7p Hrd1p Hrd3p Der1p complex | PAS_chr4_0777_M9_misf_G4 → PAS_chr4_0777_M9_misf_G5 | endoplasmic reticulum | - | - | -
PAS_chr4_0777_ERADM2_sec_Ubc6p_Ubc7p_Doa10p_complex: PAS chr4 0777 M9 ERADM2 sec Ubc6p Ubc7p Doa10p complex | PAS_chr4_0777_M9_misf_G4 → PAS_chr4_0777_M9_misf_G5 | endoplasmic reticulum | - | - | -
PAS_chr4_0777_cycle_accumulation: PAS chr4 0777 M9 cycle accumulation | PAS_chr4_0777_M9_misf → PAS_chr4_0777_M9_misf2 | endoplasmic reticulum | - | - | -
PAS_chr4_0777_cycle_accumulation_sec_acc_Kar2p_complex: PAS chr4 0777 M9 cycle accumulation sec acc kar2p complex | 190 ATP + 190 H2O + PAS_chr4_0777_M9_misf2 → 190 ADP + 190 Phosphate + 190 H+ + PAS_chr4_0777_M9_misfolding_acc | endoplasmic reticulum | - | - | -
PAS_chr4_0780_Post_translation_PSTA_sec_RAC_complex | PAS_chr4_0780_peptide → PAS_chr4_0780_translocate_1 | cytoplasm | - | - | -
PAS_chr4_0780_Post_translation_PSTA_sec_Ssa1_Ydj1_Snl1_complex | H2O + ATP + PAS_chr4_0780_translocate_1 → H+ + Phosphate + ADP + PAS_chr4_0780_translocate_2 | cytoplasm | - | - | -
PAS_chr4_0780_Post_translation_PSTA_sec_SEC61SEC63C_complex | PAS_chr4_0780_translocate_2 → PAS_chr4_0780_translocate_3 | cytoplasm | - | - | -
PAS_chr4_0783_folding_c: PAS_chr4_0783 folding into c | PAS_chr4_0783_peptide → PAS_chr4_0783_folding | cytoplasm | - | - | -
PAS_chr4_0783_misfold_c: PAS_chr4_0783 Misfolding | PAS_chr4_0783_folding → PAS_chr4_0783_misfolding | cytoplasm | - | - | -
PAS_chr4_0783_degradation_misfolding_c: PAS_chr4_0783 Misfolding | PAS_chr4_0783_misfolding → PAS_chr4_0783_subunit | cytoplasm | - | - | -
r_PAS_chr4_0783_subunit_degradation | 807 H2O + 807 ATP + PAS_chr4_0783_subunit → 807 H+ + 807 Phosphate + 19 L-Glutamine + 39 L-Glutamate + 807 ADP + 12 L-Methionine + 50 L-Serine + 57 L-Alanine + 42 L-Aspartate + 47 Glycine + 25 L-Asparagine + 25 L-Arginine + 13 L-Tryptophan + 18 L-Phenylalanine + 38 L-Lysine + 21 L-Tyrosine + 43 L-Threonine + 11 L-Cysteine + 55 L-Leucine + 12 L-Histidine + 40 L-Valine + 20 L-Proline + 35 L-Isoleucine | cytoplasm | - | - | -
PAS_chr4_0784_Post_translation_PSTA_sec_RAC_complex | PAS_chr4_0784_peptide → PAS_chr4_0784_translocate_1 | cytoplasm | - | - | -
PAS_chr4_0784_Post_translation_PSTA_sec_Ssa1_Ydj1_Snl1_complex | H2O + ATP + PAS_chr4_0784_translocate_1 → H+ + Phosphate + ADP + PAS_chr4_0784_translocate_2 | cytoplasm | - | - | -
PAS_chr4_0784_Post_translation_PSTA_sec_SEC61SEC63C_complex | PAS_chr4_0784_translocate_2 → PAS_chr4_0784_translocate_3 | cytoplasm | - | - | -
PAS_chr4_0784_ERNG_NG_sec_OSTC_complex: PAS_chr4_0784_ERNG_NG_OSTC_complex ER N-glycosylation | (Glc)3(GlcNAc)2(Man)9(PP-Dol)1 + PAS_chr4_0784 → Dolichyl phosphate + PAS_chr4_0784_G3M9 | endoplasmic reticulum | - | - | -
PAS_chr4_0784_ERNG_FLI_NG_sec_Cwh41p_complex: PAS_chr4_0784_ERNG_FLI_NG_Cwh41p_complex ER Glycan trimming I | H2O + PAS_chr4_0784_G3M9 → D-Glucose + PAS_chr4_0784_G2M9 | endoplasmic reticulum | - | - | -
PAS_chr4_0784_ERNG_FLII_NG_sec_Rot2p_complex: PAS_chr4_0784_ERNG_FLII_NG_Rot2p_complex ER Glycan trimming II | H2O + PAS_chr4_0784_G2M9 → D-Glucose + PAS_chr4_0784_G1M9 | endoplasmic reticulum | - | - | -
PAS_chr4_0784_ERNG_FLIII_NG_sec_Rot2p_complex: PAS_chr4_0784_ERNG_FLIII_NG_Rot2p_complex ER Glycan trimming III | H2O + PAS_chr4_0784_G1M9 → D-Glucose + PAS_chr4_0784_M9 | endoplasmic reticulum | - | - | -
PAS_chr4_0784_ERNG_FLIV_NG_sec_Mns1p_complex: PAS_chr4_0784_ERNG_FLIV_NG_Mns1p_complex ER demanosylation I | H2O + PAS_chr4_0784_M9 → D-Mannose + PAS_chr4_0784_M8 | endoplasmic reticulum | - | - | -
PAS_chr4_0784_COPII_TransM_ERGL1B_sec_Sec12p_Sar1p_Sec23p_Sec24p_Bet1p_Bos1p_complex: PAS_chr4_0784_M8_COPII_TransM_ERGL1B_sec_Sec12p_Sar1p_Sec23p_Sec24p_Bet1p_Bos1p_complex Pre budding complex forming for soluble proteins | H2O + GTP + PAS_chr4_0784_M8 → Phosphate + H+ + GDP + PAS_chr4_0784_M8_COP_coated | endoplasmic reticulum | - | - | -
PAS_chr4_0784_COPII_TransM_ERGL1B_sec_Sec12p_Sar1p_Shl23p_Lst1p_Bet1p_Bos1p_complex: PAS_chr4_0784_M8_COPII_TransM_ERGL1B_sec_Sec12p_Sar1p_Shl23p_Lst1p_Bet1p_Bos1p_complex Pre budding complex forming for soluble proteins | H2O + GTP + PAS_chr4_0784_M8 → Phosphate + H+ + GDP + PAS_chr4_0784_M8_COP_coated | endoplasmic reticulum | - | - | -
PAS_chr4_0784_misfold_ERAD_sec_Kar2p_complex: PAS chr4 0784 M9 ERAD misfold sec Kar2p complex | 8 ATP + 8 H2O + PAS_chr4_0784_M9 → 8 ADP + 8 Phosphate + 8 H+ + PAS_chr4_0784_M9_misf | endoplasmic reticulum | - | - | -
PAS_chr4_0784_ERAD2B: PAS chr4 0784 M9 ERAD2B | PAS_chr4_0784_M9_misf → PAS_chr4_0784_M9_misf_G1 | endoplasmic reticulum | - | - | -
PAS_chr4_0784_ERAD3A_sec_Mns1p_complex: PAS_chr4_0784_M9_ER demanosylation_s_ERAD3A_sec_Mns1p_complex | H2O + PAS_chr4_0784_M9_misf_G1 → D-Mannose + PAS_chr4_0784_M9_misf_G2 | endoplasmic reticulum | - | - | -
PAS_chr4_0784_ERAD4A_sec_Mnl1p_Pdi1p_complex: PAS_chr4_0784_M9_ERNG_FL_NG_Htm1p_Pdi1P complex ER demanosylation | H2O + PAS_chr4_0784_M9_misf_G2 → D-Mannose + PAS_chr4_0784_M9_misf_G3 | endoplasmic reticulum | - | - | -
PAS_chr4_0784_ERAD5B: PAS chr4 0784 M9 GPImisfoldII | PAS_chr4_0784_M9_misf_G3 → PAS_chr4_0784_M9_misf_G4 | endoplasmic reticulum | - | - | -
PAS_chr4_0784_ERADM_sec_Ubc6p_Ubc7p_Hrd1p_Hrd3p_Der1p_complex: PAS chr4 0784 M9 sec Ubc6p Ubc7p Hrd1p Hrd3p Der1p complex | PAS_chr4_0784_M9_misf_G4 → PAS_chr4_0784_M9_misf_G5 | endoplasmic reticulum | - | - | -
PAS_chr4_0784_ERADM2_sec_Ubc6p_Ubc7p_Doa10p_complex: PAS chr4 0784 M9 ERADM2 sec Ubc6p Ubc7p Doa10p complex | PAS_chr4_0784_M9_misf_G4 → PAS_chr4_0784_M9_misf_G5 | endoplasmic reticulum | - | - | -
PAS_chr4_0784_cycle_accumulation: PAS chr4 0784 M9 cycle accumulation | PAS_chr4_0784_M9_misf → PAS_chr4_0784_M9_misf2 | endoplasmic reticulum | - | - | -
PAS_chr4_0784_cycle_accumulation_sec_acc_Kar2p_complex: PAS chr4 0784 M9 cycle accumulation sec acc kar2p complex | 80 ATP + 80 H2O + PAS_chr4_0784_M9_misf2 → 80 ADP + 80 Phosphate + 80 H+ + PAS_chr4_0784_M9_misfolding_acc | endoplasmic reticulum | - | - | -
PAS_chr4_0785_folding_c: PAS_chr4_0785 folding into c | PAS_chr4_0785_peptide → PAS_chr4_0785_folding | cytoplasm | - | - | -
PAS_chr4_0785_misfold_c: PAS_chr4_0785 Misfolding | PAS_chr4_0785_folding → PAS_chr4_0785_misfolding | cytoplasm | - | - | -
PAS_chr4_0785_degradation_misfolding_c: PAS_chr4_0785 Misfolding | PAS_chr4_0785_misfolding → PAS_chr4_0785_subunit | cytoplasm | - | - | -
r_PAS_chr4_0785_subunit_degradation | 482 H2O + 482 ATP + PAS_chr4_0785_subunit → 482 H+ + 482 Phosphate + 12 L-Glutamine + 24 L-Glutamate + 482 ADP + 11 L-Methionine + 27 L-Serine + 30 L-Alanine + 23 L-Aspartate + 35 Glycine + 16 L-Asparagine + 21 L-Arginine + 8 L-Tryptophan + 10 L-Phenylalanine + 21 L-Lysine + 19 L-Tyrosine + 14 L-Threonine + 7 L-Cysteine + 20 L-Leucine + 11 L-Histidine + 19 L-Valine + 19 L-Proline + 25 L-Isoleucine | cytoplasm | - | - | -
PAS_chr4_0786_folding_c: PAS_chr4_0786 folding into c | PAS_chr4_0786_peptide → PAS_chr4_0786_folding | cytoplasm | - | - | -
PAS_chr4_0786_misfold_c: PAS_chr4_0786 Misfolding | PAS_chr4_0786_folding → PAS_chr4_0786_misfolding | cytoplasm | - | - | -
PAS_chr4_0786_degradation_misfolding_c: PAS_chr4_0786 Misfolding | PAS_chr4_0786_misfolding → PAS_chr4_0786_subunit | cytoplasm | - | - | -
r_PAS_chr4_0786_subunit_degradation | 200 H2O + 200 ATP + PAS_chr4_0786_subunit → 200 H+ + 200 Phosphate + 3 L-Glutamine + 6 L-Glutamate + 200 ADP + 2 L-Methionine + 9 L-Serine + 13 L-Alanine + 11 L-Aspartate + 25 Glycine + 8 L-Asparagine + 5 L-Arginine + 5 L-Phenylalanine + 8 L-Lysine + L-Tyrosine + 15 L-Threonine + 2 L-Cysteine + 7 L-Leucine + 7 L-Histidine + 14 L-Valine + 6 L-Proline + 8 L-Isoleucine | cytoplasm | - | - | -
PAS_chr4_0790_folding_c: PAS_chr4_0790 folding into c | PAS_chr4_0790_peptide → PAS_chr4_0790_folding | cytoplasm | - | - | -
PAS_chr4_0790_misfold_c: PAS_chr4_0790 Misfolding | PAS_chr4_0790_folding → PAS_chr4_0790_misfolding | cytoplasm | - | - | -
PAS_chr4_0790_degradation_misfolding_c: PAS_chr4_0790 Misfolding | PAS_chr4_0790_misfolding → PAS_chr4_0790_subunit | cytoplasm | - | - | -
r_PAS_chr4_0790_subunit_degradation | 1409 H2O + 1409 ATP + PAS_chr4_0790_subunit → 1409 H+ + 1409 Phosphate + 35 L-Glutamine + 67 L-Glutamate + 1409 ADP + 17 L-Methionine + 72 L-Serine + 38 L-Alanine + 84 L-Aspartate + 67 Glycine + 61 L-Asparagine + 48 L-Arginine + 21 L-Tryptophan + 59 L-Phenylalanine + 85 L-Lysine + 49 L-Tyrosine + 61 L-Threonine + 12 L-Cysteine + 92 L-Leucine + 28 L-Histidine + 68 L-Valine + 51 L-Proline + 70 L-Isoleucine | cytoplasm | - | - | -
PAS_chr4_0806_co_translation_TC_sec_SRPC_complex: PAS_chr4_0806 signal peptide recognition | PAS_chr4_0806_peptide → PAS_chr4_0806_translocate_1 | cytoplasm | - | - | -
PAS_chr4_0806_co_translation_TC_sec_SRC_complex: PAS_chr4_0806 signal peptide recognition | PAS_chr4_0806_translocate_1 → PAS_chr4_0806_translocate_2 | cytoplasm | - | - | -
PAS_chr4_0806_co_translation_TC_sec_SEC61C_complex: Biding of PAS_chr4_0806-SRPC-SRC to the translocator SEC61C SRCPC and SRC dissociation | 2 H2O + 2 GTP + PAS_chr4_0806_translocate_2 → H+ + 2 Phosphate + 2 GDP + PAS_chr4_0806_translocate_3 | cytoplasm | - | - | -
PAS_chr4_0806_co_translation_TC_sec_SSH1C_complex: Biding of PAS_chr4_0806-SRPC-SRC to the translocator SEC61C alternative SRCPC and SRC dissociation | 2 H2O + 2 GTP + PAS_chr4_0806_translocate_2 → H+ + 2 Phosphate + 2 GDP + PAS_chr4_0806_translocate_3 | cytoplasm | - | - | -
PAS_chr4_0806_ERNG_NG_sec_OSTC_complex: PAS_chr4_0806_ERNG_NG_OSTC_complex ER N-glycosylation | 2 (Glc)3(GlcNAc)2(Man)9(PP-Dol)1 + PAS_chr4_0806 → 2 Dolichyl phosphate + PAS_chr4_0806_G3M9 | endoplasmic reticulum | - | - | -
PAS_chr4_0806_ERNG_FLI_NG_sec_Cwh41p_complex: PAS_chr4_0806_ERNG_FLI_NG_Cwh41p_complex ER Glycan trimming I | 2 H2O + PAS_chr4_0806_G3M9 → 2 D-Glucose + PAS_chr4_0806_G2M9 | endoplasmic reticulum | - | - | -
PAS_chr4_0806_ERNG_FLII_NG_sec_Rot2p_complex: PAS_chr4_0806_ERNG_FLII_NG_Rot2p_complex ER Glycan trimming II | 2 H2O + PAS_chr4_0806_G2M9 → 2 D-Glucose + PAS_chr4_0806_G1M9 | endoplasmic reticulum | - | - | -
PAS_chr4_0806_ERNG_FLIII_NG_sec_Rot2p_complex: PAS_chr4_0806_ERNG_FLIII_NG_Rot2p_complex ER Glycan trimming III | 2 H2O + PAS_chr4_0806_G1M9 → 2 D-Glucose + PAS_chr4_0806_M9 | endoplasmic reticulum | - | - | -
PAS_chr4_0806_ERNG_FLIV_NG_sec_Mns1p_complex: PAS_chr4_0806_ERNG_FLIV_NG_Mns1p_complex ER demanosylation I | 2 H2O + PAS_chr4_0806_M9 → 2 D-Mannose + PAS_chr4_0806_M8 | endoplasmic reticulum | - | - | -
PAS_chr4_0806_COPII_normal_ERGL1A_sec_Sec12p_Sar1p_Sec23p_Sec24p_Erv29p_Bet1p_Bos1p_complex: PAS_chr4_0806_M8_s_COPII_normal_ERGL1A_sec_Sec12p_Sar1p_Sec23p_Sec24p_Erv29p_Bet1p_Bos1p_complex Pre budding complex forming for soluble proteins | H2O + GTP + PAS_chr4_0806_M8 → Phosphate + H+ + GDP + PAS_chr4_0806_M8_COP_coated | endoplasmic reticulum | - | - | -
PAS_chr4_0806_COPII_normal_ERGL1A_sec_Sec12p_Sar1p_Shl23p_Lst1p_Erv29p_Bet1p_Bos1p_complex: PAS_chr4_0806_M8_s_COPII_normal_ERGL1A_sec_Sec12p_Sar1p_Shl23p_Lst1p_Erv29p_Bet1p_Bos1p_complex Pre budding complex forming for soluble proteins | H2O + GTP + PAS_chr4_0806_M8 → Phosphate + H+ + GDP + PAS_chr4_0806_M8_COP_coated | endoplasmic reticulum | - | - | -
PAS_chr4_0806_misfold_ERAD_sec_Kar2p_complex: PAS chr4 0806 M9 ERAD misfold sec Kar2p complex | 17 ATP + 17 H2O + PAS_chr4_0806_M9 → 17 ADP + 17 Phosphate + 17 H+ + PAS_chr4_0806_M9_misf | endoplasmic reticulum | - | - | -
PAS_chr4_0806_ERAD2B: PAS chr4 0806 M9 ERAD2B | PAS_chr4_0806_M9_misf → PAS_chr4_0806_M9_misf_G1 | endoplasmic reticulum | - | - | -
PAS_chr4_0806_ERAD3A_sec_Mns1p_complex: PAS_chr4_0806_M9_ER demanosylation_s_ERAD3A_sec_Mns1p_complex | 2 H2O + PAS_chr4_0806_M9_misf_G1 → 2 D-Mannose + PAS_chr4_0806_M9_misf_G2 | endoplasmic reticulum | - | - | -
PAS_chr4_0806_ERAD4A_sec_Mnl1p_Pdi1p_complex: PAS_chr4_0806_M9_ERNG_FL_NG_Htm1p_Pdi1P complex ER demanosylation | 2 H2O + PAS_chr4_0806_M9_misf_G2 → 2 D-Mannose + PAS_chr4_0806_M9_misf_G3 | endoplasmic reticulum | - | - | -
PAS_chr4_0806_ERAD5B: PAS chr4 0806 M9 GPImisfoldII | PAS_chr4_0806_M9_misf_G3 → PAS_chr4_0806_M9_misf_G4 | endoplasmic reticulum | - | - | -
PAS_chr4_0806_ERADL_sec_Ubc6p_Ubc7p_Yos9p_Hrd1p_Hrd3p_Der1p_Usa1p_complex: PAS_chr4_0806_M9_Survaliancecplx formation of misfoled protein_Yos9p_Hrd3p_Hrd1p_Usa1p_Der1p | PAS_chr4_0806_M9_misf_G4 → PAS_chr4_0806_M9_misf_G5 | endoplasmic reticulum | - | - | -
PAS_chr4_0806_cycle_accumulation: PAS chr4 0806 M9 cycle accumulation | PAS_chr4_0806_M9_misf → PAS_chr4_0806_M9_misf2 | endoplasmic reticulum | - | - | -
PAS_chr4_0806_cycle_accumulation_sec_acc_Kar2p_complex: PAS chr4 0806 M9 cycle accumulation sec acc kar2p complex | 170 ATP + 170 H2O + PAS_chr4_0806_M9_misf2 → 170 ADP + 170 Phosphate + 170 H+ + PAS_chr4_0806_M9_misfolding_acc | endoplasmic reticulum | - | - | -
PAS_chr4_0815_folding_c: PAS_chr4_0815 folding into c | PAS_chr4_0815_peptide → PAS_chr4_0815_folding | cytoplasm | - | - | -
PAS_chr4_0815_misfold_c: PAS_chr4_0815 Misfolding | PAS_chr4_0815_folding → PAS_chr4_0815_misfolding | cytoplasm | - | - | -
PAS_chr4_0815_degradation_misfolding_c: PAS_chr4_0815 Misfolding | PAS_chr4_0815_misfolding → PAS_chr4_0815_subunit | cytoplasm | - | - | -
r_PAS_chr4_0815_subunit_degradation | 444 H2O + 444 ATP + PAS_chr4_0815_subunit → 444 H+ + 444 Phosphate + 7 L-Glutamine + 19 L-Glutamate + 444 ADP + 5 L-Methionine + 23 L-Serine + 36 L-Alanine + 22 L-Aspartate + 27 Glycine + 18 L-Asparagine + 6 L-Arginine + L-Tryptophan + 15 L-Phenylalanine + 28 L-Lysine + 8 L-Tyrosine + 19 L-Threonine + 2 L-Cysteine + 33 L-Leucine + 4 L-Histidine + 32 L-Valine + 15 L-Proline + 23 L-Isoleucine | cytoplasm | - | - | -
PAS_chr4_0816_folding_c: PAS_chr4_0816 folding into c | PAS_chr4_0816_peptide → PAS_chr4_0816_folding | cytoplasm | - | - | -
PAS_chr4_0816_misfold_c: PAS_chr4_0816 Misfolding | PAS_chr4_0816_folding → PAS_chr4_0816_misfolding | cytoplasm | - | - | -
PAS_chr4_0816_degradation_misfolding_c: PAS_chr4_0816 Misfolding | PAS_chr4_0816_misfolding → PAS_chr4_0816_subunit | cytoplasm | - | - | -
r_PAS_chr4_0816_subunit_degradation | 1015 H2O + 1015 ATP + PAS_chr4_0816_subunit → 1015 H+ + 1015 Phosphate + 26 L-Glutamine + 60 L-Glutamate + 1015 ADP + 16 L-Methionine + 44 L-Serine + 47 L-Alanine + 48 L-Aspartate + 60 Glycine + 36 L-Asparagine + 54 L-Arginine + 13 L-Tryptophan + 31 L-Phenylalanine + 37 L-Lysine + 42 L-Tyrosine + 48 L-Threonine + 10 L-Cysteine + 67 L-Leucine + 22 L-Histidine + 49 L-Valine + 34 L-Proline + 38 L-Isoleucine | cytoplasm | - | - | -
PAS_chr4_0818_folding_c: PAS_chr4_0818 folding into c | PAS_chr4_0818_peptide → PAS_chr4_0818_folding | cytoplasm | - | - | -
PAS_chr4_0818_misfold_c: PAS_chr4_0818 Misfolding | PAS_chr4_0818_folding → PAS_chr4_0818_misfolding | cytoplasm | - | - | -
PAS_chr4_0818_degradation_misfolding_c: PAS_chr4_0818 Misfolding | PAS_chr4_0818_misfolding → PAS_chr4_0818_subunit | cytoplasm | - | - | -
r_PAS_chr4_0818_subunit_degradation | 364 H2O + 364 ATP + PAS_chr4_0818_subunit → 364 H+ + 364 Phosphate + 10 L-Glutamine + 23 L-Glutamate + 364 ADP + 10 L-Methionine + 16 L-Serine + 10 L-Alanine + 13 L-Aspartate + 18 Glycine + 14 L-Asparagine + 17 L-Arginine + 5 L-Tryptophan + 12 L-Phenylalanine + 21 L-Lysine + 9 L-Tyrosine + 19 L-Threonine + 9 L-Cysteine + 26 L-Leucine + 5 L-Histidine + 14 L-Valine + 9 L-Proline + 21 L-Isoleucine | cytoplasm | - | - | -
PAS_chr4_0826_folding_c: PAS_chr4_0826 folding into c | PAS_chr4_0826_peptide → PAS_chr4_0826_folding | cytoplasm | - | - | -
PAS_chr4_0826_misfold_c: PAS_chr4_0826 Misfolding | PAS_chr4_0826_folding → PAS_chr4_0826_misfolding | cytoplasm | - | - | -
PAS_chr4_0826_degradation_misfolding_c: PAS_chr4_0826 Misfolding | PAS_chr4_0826_misfolding → PAS_chr4_0826_subunit | cytoplasm | - | - | -
r_PAS_chr4_0826_subunit_degradation | 435 H2O + 435 ATP + PAS_chr4_0826_subunit → 435 H+ + 435 Phosphate + 10 L-Glutamine + 22 L-Glutamate + 435 ADP + 5 L-Methionine + 24 L-Serine + 19 L-Alanine + 24 L-Aspartate + 14 Glycine + 24 L-Asparagine + 21 L-Arginine + 2 L-Tryptophan + 15 L-Phenylalanine + 21 L-Lysine + 8 L-Tyrosine + 16 L-Threonine + 7 L-Cysteine + 22 L-Leucine + 7 L-Histidine + 30 L-Valine + 19 L-Proline + 26 L-Isoleucine | cytoplasm | - | - | -
PAS_chr4_0830_co_translation_TC_sec_SRPC_complex: PAS_chr4_0830 signal peptide recognition | PAS_chr4_0830_peptide → PAS_chr4_0830_translocate_1 | cytoplasm | - | - | -
PAS_chr4_0830_co_translation_TC_sec_SRC_complex: PAS_chr4_0830 signal peptide recognition | PAS_chr4_0830_translocate_1 → PAS_chr4_0830_translocate_2 | cytoplasm | - | - | -
PAS_chr4_0830_co_translation_TC_sec_SEC61C_complex: Biding of PAS_chr4_0830-SRPC-SRC to the translocator SEC61C SRCPC and SRC dissociation | 2 H2O + 2 GTP + PAS_chr4_0830_translocate_2 → H+ + 2 Phosphate + 2 GDP + PAS_chr4_0830_translocate_3 | cytoplasm | - | - | -
PAS_chr4_0830_co_translation_TC_sec_SSH1C_complex: Biding of PAS_chr4_0830-SRPC-SRC to the translocator SEC61C alternative SRCPC and SRC dissociation | 2 H2O + 2 GTP + PAS_chr4_0830_translocate_2 → H+ + 2 Phosphate + 2 GDP + PAS_chr4_0830_translocate_3 | cytoplasm | - | - | -
PAS_chr4_0830_OG_EROG_sec_Pmt2p_Pmt5p_Pmt1p_Pmt6p_Pmt4p_complex: PAS_chr4_0830_OG_EROG_Pmt2p_Pmt5p_Pmt1p_Pmt6p_Pmt4p_complex ER O-glycosylation | Dolichyl phosphate D-mannose + PAS_chr4_0830 → Dolichyl phosphate + PAS_chr4_0830_OG_M1 | endoplasmic reticulum | - | - | -
PAS_chr4_0830_ERNG_NG_sec_OSTC_complex: PAS_chr4_0830_OG_M1_ERNG_NG_OSTC_complex ER N-glycosylation | (Glc)3(GlcNAc)2(Man)9(PP-Dol)1 + PAS_chr4_0830_OG_M1 → Dolichyl phosphate + PAS_chr4_0830_OG_M1_G3M9 | endoplasmic reticulum | - | - | -
PAS_chr4_0830_ERNG_FLI_NG_sec_Cwh41p_complex: PAS_chr4_0830_OG_M1_ERNG_FLI_NG_Cwh41p_complex ER Glycan trimming I | H2O + PAS_chr4_0830_OG_M1_G3M9 → D-Glucose + PAS_chr4_0830_OG_M1_G2M9 | endoplasmic reticulum | - | - | -
PAS_chr4_0830_ERNG_FLII_NG_sec_Rot2p_complex: PAS_chr4_0830_OG_M1_ERNG_FLII_NG_Rot2p_complex ER Glycan trimming II | H2O + PAS_chr4_0830_OG_M1_G2M9 → D-Glucose + PAS_chr4_0830_OG_M1_G1M9 | endoplasmic reticulum | - | - | -
PAS_chr4_0830_ERNG_FLIII_NG_sec_Rot2p_complex: PAS_chr4_0830_OG_M1_ERNG_FLIII_NG_Rot2p_complex ER Glycan trimming III | H2O + PAS_chr4_0830_OG_M1_G1M9 → D-Glucose + PAS_chr4_0830_OG_M1_M9 | endoplasmic reticulum | - | - | -
PAS_chr4_0830_ERNG_FLIV_NG_sec_Mns1p_complex: PAS_chr4_0830_OG_M1_ERNG_FLIV_NG_Mns1p_complex ER demanosylation I | H2O + PAS_chr4_0830_OG_M1_M9 → D-Mannose + PAS_chr4_0830_OG_M1_M8 | endoplasmic reticulum | - | - | -
PAS_chr4_0830_COPII_TransM_ERGL1B_sec_Sec12p_Sar1p_Sec23p_Sec24p_Bet1p_Bos1p_complex: PAS_chr4_0830_OG_M1_M8_COPII_TransM_ERGL1B_sec_Sec12p_Sar1p_Sec23p_Sec24p_Bet1p_Bos1p_complex Pre budding complex forming for soluble proteins | H2O + GTP + PAS_chr4_0830_OG_M1_M8 → Phosphate + H+ + GDP + PAS_chr4_0830_OG_M1_M8_COP_coated | endoplasmic reticulum | - | - | -
PAS_chr4_0830_COPII_TransM_ERGL1B_sec_Sec12p_Sar1p_Shl23p_Lst1p_Bet1p_Bos1p_complex: PAS_chr4_0830_OG_M1_M8_COPII_TransM_ERGL1B_sec_Sec12p_Sar1p_Shl23p_Lst1p_Bet1p_Bos1p_complex Pre budding complex forming for soluble proteins | H2O + GTP + PAS_chr4_0830_OG_M1_M8 → Phosphate + H+ + GDP + PAS_chr4_0830_OG_M1_M8_COP_coated | endoplasmic reticulum | - | - | -
PAS_chr4_0830_misfold_ERAD_sec_Kar2p_complex: PAS chr4 0830 OG M1 M9 ERAD misfold sec Kar2p complex | 12 ATP + 12 H2O + PAS_chr4_0830_OG_M1_M9 → 12 ADP + 12 Phosphate + 12 H+ + PAS_chr4_0830_OG_M1_M9_misf | endoplasmic reticulum | - | - | -
PAS_chr4_0830_ERAD2B: PAS chr4 0830 OG M1 M9 ERAD2B | PAS_chr4_0830_OG_M1_M9_misf → PAS_chr4_0830_OG_M1_M9_misf_G1 | endoplasmic reticulum | - | - | -
PAS_chr4_0830_ERAD3A_sec_Mns1p_complex: PAS_chr4_0830_OG_M1_M9_ER demanosylation_s_ERAD3A_sec_Mns1p_complex | H2O + PAS_chr4_0830_OG_M1_M9_misf_G1 → D-Mannose + PAS_chr4_0830_OG_M1_M9_misf_G2 | endoplasmic reticulum | - | - | -
PAS_chr4_0830_ERAD4A_sec_Mnl1p_Pdi1p_complex: PAS_chr4_0830_OG_M1_M9_ERNG_FL_NG_Htm1p_Pdi1P complex ER demanosylation | H2O + PAS_chr4_0830_OG_M1_M9_misf_G2 → D-Mannose + PAS_chr4_0830_OG_M1_M9_misf_G3 | endoplasmic reticulum | - | - | -
PAS_chr4_0830_ERAD5B: PAS chr4 0830 OG M1 M9 GPImisfoldII | PAS_chr4_0830_OG_M1_M9_misf_G3 → PAS_chr4_0830_OG_M1_M9_misf_G4 | endoplasmic reticulum | - | - | -
PAS_chr4_0830_ERADL_sec_Ubc6p_Ubc7p_Yos9p_Hrd1p_Hrd3p_Der1p_Usa1p_complex: PAS_chr4_0830_OG_M1_M9_Survaliancecplx formation of misfoled protein_Yos9p_Hrd3p_Hrd1p_Usa1p_Der1p | PAS_chr4_0830_OG_M1_M9_misf_G4 → PAS_chr4_0830_OG_M1_M9_misf_G5 | endoplasmic reticulum | - | - | -
PAS_chr4_0830_cycle_accumulation: PAS chr4 0830 OG M1 M9 cycle accumulation | PAS_chr4_0830_OG_M1_M9_misf → PAS_chr4_0830_OG_M1_M9_misf2 | endoplasmic reticulum | - | - | -
PAS_chr4_0830_cycle_accumulation_sec_acc_Kar2p_complex: PAS chr4 0830 OG M1 M9 cycle accumulation sec acc kar2p complex | 120 ATP + 120 H2O + PAS_chr4_0830_OG_M1_M9_misf2 → 120 ADP + 120 Phosphate + 120 H+ + PAS_chr4_0830_OG_M1_M9_misfolding_acc | endoplasmic reticulum | - | - | -
PAS_chr4_0836_Post_translation_PSTA_sec_RAC_complex | PAS_chr4_0836_peptide → PAS_chr4_0836_translocate_1 | cytoplasm | - | - | -
PAS_chr4_0836_Post_translation_PSTA_sec_Ssa1_Ydj1_Snl1_complex | H2O + ATP + PAS_chr4_0836_translocate_1 → H+ + Phosphate + ADP + PAS_chr4_0836_translocate_2 | cytoplasm | - | - | -
PAS_chr4_0836_Post_translation_PSTA_sec_SEC61SEC63C_complex | PAS_chr4_0836_translocate_2 → PAS_chr4_0836_translocate_3 | cytoplasm | - | - | -
PAS_chr4_0840_co_translation_TC_sec_SRPC_complex: PAS_chr4_0840 signal peptide recognition | PAS_chr4_0840_peptide → PAS_chr4_0840_translocate_1 | cytoplasm | - | - | -
PAS_chr4_0840_co_translation_TC_sec_SRC_complex: PAS_chr4_0840 signal peptide recognition | PAS_chr4_0840_translocate_1 → PAS_chr4_0840_translocate_2 | cytoplasm | - | - | -
PAS_chr4_0840_co_translation_TC_sec_SEC61C_complex: Biding of PAS_chr4_0840-SRPC-SRC to the translocator SEC61C SRCPC and SRC dissociation | 2 H2O + 2 GTP + PAS_chr4_0840_translocate_2 → H+ + 2 Phosphate + 2 GDP + PAS_chr4_0840_translocate_3 | cytoplasm | - | - | -
PAS_chr4_0840_co_translation_TC_sec_SSH1C_complex: Biding of PAS_chr4_0840-SRPC-SRC to the translocator SEC61C alternative SRCPC and SRC dissociation | 2 H2O + 2 GTP + PAS_chr4_0840_translocate_2 → H+ + 2 Phosphate + 2 GDP + PAS_chr4_0840_translocate_3 | cytoplasm | - | - | -
PAS_chr4_0842_folding_c: PAS_chr4_0842 folding into c | PAS_chr4_0842_peptide → PAS_chr4_0842_folding | cytoplasm | - | - | -
PAS_chr4_0842_misfold_c: PAS_chr4_0842 Misfolding | PAS_chr4_0842_folding → PAS_chr4_0842_misfolding | cytoplasm | - | - | -
PAS_chr4_0842_degradation_misfolding_c: PAS_chr4_0842 Misfolding | PAS_chr4_0842_misfolding → PAS_chr4_0842_subunit | cytoplasm | - | - | -
r_PAS_chr4_0842_subunit_degradation | 416 H2O + 416 ATP + PAS_chr4_0842_subunit → 416 H+ + 416 Phosphate + 15 L-Glutamine + 26 L-Glutamate + 416 ADP + 4 L-Methionine + 20 L-Serine + 16 L-Alanine + 21 L-Aspartate + 22 Glycine + 18 L-Asparagine + 8 L-Arginine + 5 L-Tryptophan + 17 L-Phenylalanine + 30 L-Lysine + 16 L-Tyrosine + 13 L-Threonine + 4 L-Cysteine + 30 L-Leucine + 10 L-Histidine + 17 L-Valine + 14 L-Proline + 15 L-Isoleucine | cytoplasm | - | - | -
PAS_chr4_0847_folding_c: PAS_chr4_0847 folding into c | PAS_chr4_0847_peptide → PAS_chr4_0847_folding | cytoplasm | - | - | -
PAS_chr4_0847_misfold_c: PAS_chr4_0847 Misfolding | PAS_chr4_0847_folding → PAS_chr4_0847_misfolding | cytoplasm | - | - | -
PAS_chr4_0847_degradation_misfolding_c: PAS_chr4_0847 Misfolding | PAS_chr4_0847_misfolding → PAS_chr4_0847_subunit | cytoplasm | - | - | -
r_PAS_chr4_0847_subunit_degradation | 531 H2O + 531 ATP + PAS_chr4_0847_subunit → 531 H+ + 531 Phosphate + 11 L-Glutamine + 44 L-Glutamate + 531 ADP + 5 L-Methionine + 25 L-Serine + 18 L-Alanine + 30 L-Aspartate + 17 Glycine + 22 L-Asparagine + 14 L-Arginine + 10 L-Tryptophan + 24 L-Phenylalanine + 19 L-Lysine + 17 L-Tyrosine + 15 L-Threonine + L-Cysteine + 48 L-Leucine + 12 L-Histidine + 32 L-Valine + 27 L-Proline + 19 L-Isoleucine | cytoplasm | - | - | -
PAS_chr4_0865_folding_c: PAS_chr4_0865 folding into c | PAS_chr4_0865_peptide → PAS_chr4_0865_folding | cytoplasm | - | - | -
PAS_chr4_0865_misfold_c: PAS_chr4_0865 Misfolding | PAS_chr4_0865_folding → PAS_chr4_0865_misfolding | cytoplasm | - | - | -
PAS_chr4_0865_degradation_misfolding_c: PAS_chr4_0865 Misfolding | PAS_chr4_0865_misfolding → PAS_chr4_0865_subunit | cytoplasm | - | - | -
r_PAS_chr4_0865_subunit_degradation | 617 H2O + 617 ATP + PAS_chr4_0865_subunit → 617 H+ + 617 Phosphate + 20 L-Glutamine + 33 L-Glutamate + 617 ADP + 8 L-Methionine + 50 L-Serine + 27 L-Alanine + 26 L-Aspartate + 31 Glycine + 22 L-Asparagine + 23 L-Arginine + 8 L-Tryptophan + 22 L-Phenylalanine + 21 L-Lysine + 16 L-Tyrosine + 21 L-Threonine + 10 L-Cysteine + 42 L-Leucine + 14 L-Histidine + 35 L-Valine + 23 L-Proline + 24 L-Isoleucine | cytoplasm | - | - | -
PAS_chr4_0874_Post_translation_PSTA_sec_RAC_complex | PAS_chr4_0874_peptide → PAS_chr4_0874_translocate_1 | cytoplasm | - | - | -
PAS_chr4_0874_Post_translation_PSTA_sec_Ssa1_Ydj1_Snl1_complex | H2O + ATP + PAS_chr4_0874_translocate_1 → H+ + Phosphate + ADP + PAS_chr4_0874_translocate_2 | cytoplasm | - | - | -
PAS_chr4_0874_Post_translation_PSTA_sec_SEC61SEC63C_complex | PAS_chr4_0874_translocate_2 → PAS_chr4_0874_translocate_3 | cytoplasm | - | - | -
PAS_chr4_0877_Post_translation_PSTA_sec_RAC_complex | PAS_chr4_0877_peptide → PAS_chr4_0877_translocate_1 | cytoplasm | - | - | -
PAS_chr4_0877_Post_translation_PSTA_sec_Ssa1_Ydj1_Snl1_complex | H2O + ATP + PAS_chr4_0877_translocate_1 → H+ + Phosphate + ADP + PAS_chr4_0877_translocate_2 | cytoplasm | - | - | -
PAS_chr4_0877_Post_translation_PSTA_sec_SEC61SEC63C_complex | PAS_chr4_0877_translocate_2 → PAS_chr4_0877_translocate_3 | cytoplasm | - | - | -
PAS_chr4_0877_ERNG_NG_sec_OSTC_complex: PAS_chr4_0877_ERNG_NG_OSTC_complex ER N-glycosylation | (Glc)3(GlcNAc)2(Man)9(PP-Dol)1 + PAS_chr4_0877 → Dolichyl phosphate + PAS_chr4_0877_G3M9 | endoplasmic reticulum | - | - | -
PAS_chr4_0877_ERNG_FLI_NG_sec_Cwh41p_complex: PAS_chr4_0877_ERNG_FLI_NG_Cwh41p_complex ER Glycan trimming I | H2O + PAS_chr4_0877_G3M9 → D-Glucose + PAS_chr4_0877_G2M9 | endoplasmic reticulum | - | - | -
PAS_chr4_0877_ERNG_FLII_NG_sec_Rot2p_complex: PAS_chr4_0877_ERNG_FLII_NG_Rot2p_complex ER Glycan trimming II | H2O + PAS_chr4_0877_G2M9 → D-Glucose + PAS_chr4_0877_G1M9 | endoplasmic reticulum | - | - | -
PAS_chr4_0877_ERNG_FLIII_NG_sec_Rot2p_complex: PAS_chr4_0877_ERNG_FLIII_NG_Rot2p_complex ER Glycan trimming III | H2O + PAS_chr4_0877_G1M9 → D-Glucose + PAS_chr4_0877_M9 | endoplasmic reticulum | - | - | -
PAS_chr4_0877_ERNG_FLIV_NG_sec_Mns1p_complex: PAS_chr4_0877_ERNG_FLIV_NG_Mns1p_complex ER demanosylation I | H2O + PAS_chr4_0877_M9 → D-Mannose + PAS_chr4_0877_M8 | endoplasmic reticulum | - | - | -
PAS_chr4_0877_COPII_normal_ERGL1A_sec_Sec12p_Sar1p_Sec23p_Sec24p_Erv29p_Bet1p_Bos1p_complex: PAS_chr4_0877_M8_s_COPII_normal_ERGL1A_sec_Sec12p_Sar1p_Sec23p_Sec24p_Erv29p_Bet1p_Bos1p_complex Pre budding complex forming for soluble proteins | H2O + GTP + PAS_chr4_0877_M8 → Phosphate + H+ + GDP + PAS_chr4_0877_M8_COP_coated | endoplasmic reticulum | - | - | -
PAS_chr4_0877_COPII_normal_ERGL1A_sec_Sec12p_Sar1p_Shl23p_Lst1p_Erv29p_Bet1p_Bos1p_complex: PAS_chr4_0877_M8_s_COPII_normal_ERGL1A_sec_Sec12p_Sar1p_Shl23p_Lst1p_Erv29p_Bet1p_Bos1p_complex Pre budding complex forming for soluble proteins | H2O + GTP + PAS_chr4_0877_M8 → Phosphate + H+ + GDP + PAS_chr4_0877_M8_COP_coated | endoplasmic reticulum | - | - | -
PAS_chr4_0877_misfold_ERAD_sec_Kar2p_complex: PAS chr4 0877 M9 ERAD misfold sec Kar2p complex | 8 ATP + 8 H2O + PAS_chr4_0877_M9 → 8 ADP + 8 Phosphate + 8 H+ + PAS_chr4_0877_M9_misf | endoplasmic reticulum | - | - | -
PAS_chr4_0877_ERAD2B: PAS chr4 0877 M9 ERAD2B | PAS_chr4_0877_M9_misf → PAS_chr4_0877_M9_misf_G1 | endoplasmic reticulum | - | - | -
PAS_chr4_0877_ERAD3A_sec_Mns1p_complex: PAS_chr4_0877_M9_ER demanosylation_s_ERAD3A_sec_Mns1p_complex | H2O + PAS_chr4_0877_M9_misf_G1 → D-Mannose + PAS_chr4_0877_M9_misf_G2 | endoplasmic reticulum | - | - | -
PAS_chr4_0877_ERAD4A_sec_Mnl1p_Pdi1p_complex: PAS_chr4_0877_M9_ERNG_FL_NG_Htm1p_Pdi1P complex ER demanosylation | H2O + PAS_chr4_0877_M9_misf_G2 → D-Mannose + PAS_chr4_0877_M9_misf_G3 | endoplasmic reticulum | - | - | -
PAS_chr4_0877_ERAD5B: PAS chr4 0877 M9 GPImisfoldII | PAS_chr4_0877_M9_misf_G3 → PAS_chr4_0877_M9_misf_G4 | endoplasmic reticulum | - | - | -
PAS_chr4_0877_ERADL_sec_Ubc6p_Ubc7p_Yos9p_Hrd1p_Hrd3p_Der1p_Usa1p_complex: PAS_chr4_0877_M9_Survaliancecplx formation of misfoled protein_Yos9p_Hrd3p_Hrd1p_Usa1p_Der1p | PAS_chr4_0877_M9_misf_G4 → PAS_chr4_0877_M9_misf_G5 | endoplasmic reticulum | - | - | -
PAS_chr4_0877_cycle_accumulation: PAS chr4 0877 M9 cycle accumulation | PAS_chr4_0877_M9_misf → PAS_chr4_0877_M9_misf2 | endoplasmic reticulum | - | - | -
PAS_chr4_0877_cycle_accumulation_sec_acc_Kar2p_complex: PAS chr4 0877 M9 cycle accumulation sec acc kar2p complex | 80 ATP + 80 H2O + PAS_chr4_0877_M9_misf2 → 80 ADP + 80 Phosphate + 80 H+ + PAS_chr4_0877_M9_misfolding_acc | endoplasmic reticulum | - | - | -
PAS_chr4_0907_folding_c: PAS_chr4_0907 folding into c | PAS_chr4_0907_peptide → PAS_chr4_0907_folding | cytoplasm | - | - | -
PAS_chr4_0907_misfold_c: PAS_chr4_0907 Misfolding | PAS_chr4_0907_folding → PAS_chr4_0907_misfolding | cytoplasm | - | - | -
PAS_chr4_0907_degradation_misfolding_c: PAS_chr4_0907 Misfolding | PAS_chr4_0907_misfolding → PAS_chr4_0907_subunit | cytoplasm | - | - | -
r_PAS_chr4_0907_subunit_degradation | 390 H2O + 390 ATP + PAS_chr4_0907_subunit → 390 H+ + 390 Phosphate + 11 L-Glutamine + 19 L-Glutamate + 390 ADP + 2 L-Methionine + 21 L-Serine + 17 L-Alanine + 22 L-Aspartate + 15 Glycine + 29 L-Asparagine + 15 L-Arginine + 9 L-Tryptophan + 16 L-Phenylalanine + 22 L-Lysine + 9 L-Tyrosine + 9 L-Threonine + 5 L-Cysteine + 21 L-Leucine + 8 L-Histidine + 18 L-Valine + 8 L-Proline + 25 L-Isoleucine | cytoplasm | - | - | -
PAS_chr4_0912_folding_c: PAS_chr4_0912 folding into c | PAS_chr4_0912_peptide → PAS_chr4_0912_folding | cytoplasm | - | - | -
PAS_chr4_0912_misfold_c: PAS_chr4_0912 Misfolding | PAS_chr4_0912_folding → PAS_chr4_0912_misfolding | cytoplasm | - | - | -
PAS_chr4_0912_degradation_misfolding_c: PAS_chr4_0912 Misfolding | PAS_chr4_0912_misfolding → PAS_chr4_0912_subunit | cytoplasm | - | - | -
r_PAS_chr4_0912_subunit_degradation | 751 H2O + 751 ATP + PAS_chr4_0912_subunit → 751 H+ + 751 Phosphate + 17 L-Glutamine + 33 L-Glutamate + 751 ADP + 12 L-Methionine + 71 L-Serine + 30 L-Alanine + 33 L-Aspartate + 29 Glycine + 35 L-Asparagine + 37 L-Arginine + 6 L-Tryptophan + 19 L-Phenylalanine + 31 L-Lysine + 15 L-Tyrosine + 32 L-Threonine + 5 L-Cysteine + 62 L-Leucine + 18 L-Histidine + 33 L-Valine + 36 L-Proline + 25 L-Isoleucine | cytoplasm | - | - | -
PAS_chr4_0922_folding_c: PAS_chr4_0922 folding into c | PAS_chr4_0922_peptide → PAS_chr4_0922_folding | cytoplasm | - | - | -
PAS_chr4_0922_misfold_c: PAS_chr4_0922 Misfolding | PAS_chr4_0922_folding → PAS_chr4_0922_misfolding | cytoplasm | - | - | -
PAS_chr4_0922_degradation_misfolding_c: PAS_chr4_0922 Misfolding | PAS_chr4_0922_misfolding → PAS_chr4_0922_subunit | cytoplasm | - | - | -
r_PAS_chr4_0922_subunit_degradation | 323 H2O + 323 ATP + PAS_chr4_0922_subunit → 323 H+ + 323 Phosphate + 10 L-Glutamine + 17 L-Glutamate + 323 ADP + 5 L-Methionine + 14 L-Serine + 9 L-Alanine + 18 L-Aspartate + 17 Glycine + 12 L-Asparagine + 14 L-Arginine + 3 L-Tryptophan + 12 L-Phenylalanine + 15 L-Lysine + 10 L-Tyrosine + 13 L-Threonine + 37 L-Leucine + 8 L-Histidine + 14 L-Valine + 9 L-Proline + 13 L-Isoleucine | cytoplasm | - | - | -
PAS_chr4_0925_folding_c: PAS_chr4_0925 folding into c | PAS_chr4_0925_peptide → PAS_chr4_0925_folding | cytoplasm | - | - | -
PAS_chr4_0925_misfold_c: PAS_chr4_0925 Misfolding | PAS_chr4_0925_folding → PAS_chr4_0925_misfolding | cytoplasm | - | - | -
PAS_chr4_0925_degradation_misfolding_c: PAS_chr4_0925 Misfolding | PAS_chr4_0925_misfolding → PAS_chr4_0925_subunit | cytoplasm | - | - | -
r_PAS_chr4_0925_subunit_degradation | 176 H2O + 176 ATP + PAS_chr4_0925_subunit → 176 H+ + 176 Phosphate + 4 L-Glutamine + 18 L-Glutamate + 176 ADP + 4 L-Methionine + 10 L-Serine + 9 L-Alanine + 12 L-Aspartate + 8 Glycine + 7 L-Asparagine + 3 L-Arginine + 2 L-Phenylalanine + 8 L-Lysine + 5 L-Tyrosine + 6 L-Threonine + 2 L-Cysteine + 9 L-Leucine + 3 L-Histidine + 9 L-Valine + 6 L-Proline + 12 L-Isoleucine | cytoplasm | - | - | -
PAS_chr4_0940_folding_c: PAS_chr4_0940 folding into c | PAS_chr4_0940_peptide → PAS_chr4_0940_folding | cytoplasm | - | - | -
PAS_chr4_0940_misfold_c: PAS_chr4_0940 Misfolding | PAS_chr4_0940_folding → PAS_chr4_0940_misfolding | cytoplasm | - | - | -
PAS_chr4_0940_degradation_misfolding_c: PAS_chr4_0940 Misfolding | PAS_chr4_0940_misfolding → PAS_chr4_0940_subunit | cytoplasm | - | - | -
r_PAS_chr4_0940_subunit_degradation | 374 H2O + 374 ATP + PAS_chr4_0940_subunit → 374 H+ + 374 Phosphate + 10 L-Glutamine + 27 L-Glutamate + 374 ADP + 7 L-Methionine + 20 L-Serine + 14 L-Alanine + 12 L-Aspartate + 21 Glycine + 10 L-Asparagine + 14 L-Arginine + 3 L-Tryptophan + 12 L-Phenylalanine + 21 L-Lysine + 8 L-Tyrosine + 16 L-Threonine + 4 L-Cysteine + 28 L-Leucine + 2 L-Histidine + 23 L-Valine + 17 L-Proline + 20 L-Isoleucine | cytoplasm | - | - | -
PAS_chr4_0953_Post_translation_PSTA_sec_RAC_complex | PAS_chr4_0953_peptide → PAS_chr4_0953_translocate_1 | cytoplasm | - | - | -
PAS_chr4_0953_Post_translation_PSTA_sec_Ssa1_Ydj1_Snl1_complex | H2O + ATP + PAS_chr4_0953_translocate_1 → H+ + Phosphate + ADP + PAS_chr4_0953_translocate_2 | cytoplasm | - | - | -
PAS_chr4_0953_Post_translation_PSTA_sec_SEC61SEC63C_complex | PAS_chr4_0953_translocate_2 → PAS_chr4_0953_translocate_3 | cytoplasm | - | - | -
PAS_chr4_0968_folding_c: PAS_chr4_0968 folding into c | PAS_chr4_0968_peptide → PAS_chr4_0968_folding | cytoplasm | - | - | -
PAS_chr4_0968_misfold_c: PAS_chr4_0968 Misfolding | PAS_chr4_0968_folding → PAS_chr4_0968_misfolding | cytoplasm | - | - | -
PAS_chr4_0968_degradation_misfolding_c: PAS_chr4_0968 Misfolding | PAS_chr4_0968_misfolding → PAS_chr4_0968_subunit | cytoplasm | - | - | -
r_PAS_chr4_0968_subunit_degradation | 449 H2O + 449 ATP + PAS_chr4_0968_subunit → 449 H+ + 449 Phosphate + 13 L-Glutamine + 23 L-Glutamate + 449 ADP + 6 L-Methionine + 18 L-Serine + 13 L-Alanine + 16 L-Aspartate + 17 Glycine + 30 L-Asparagine + 19 L-Arginine + 2 L-Tryptophan + 13 L-Phenylalanine + 28 L-Lysine + 8 L-Tyrosine + 16 L-Threonine + 7 L-Cysteine + 46 L-Leucine + 11 L-Histidine + 27 L-Valine + 10 L-Proline + 24 L-Isoleucine | cytoplasm | - | - | -
PAS_chr4_0974_folding_c: PAS_chr4_0974 folding into c | PAS_chr4_0974_peptide → PAS_chr4_0974_folding | cytoplasm | - | - | -
PAS_chr4_0974_misfold_c: PAS_chr4_0974 Misfolding | PAS_chr4_0974_folding → PAS_chr4_0974_misfolding | cytoplasm | - | - | -
PAS_chr4_0974_degradation_misfolding_c: PAS_chr4_0974 Misfolding | PAS_chr4_0974_misfolding → PAS_chr4_0974_subunit | cytoplasm | - | - | -